Pathway: Glycine, serine and threonine metabolism - Escherichia coli DH1
KEGG pathway edh00260
Organism: Escherichia coli DH1 (Prokaryotes > Bacteria > Enterobacteria > Escherichia)
Projected from a reference pathway through KEGG orthologs, so not all of it need apply to this organism.
Class: Metabolism > Amino acid metabolism

Threonine biosynthesis, aspartate => homoserine => threonine (module M00018, complete in this genome):
1. L-Aspartate => 4-Phospho-L-aspartate. ATP + L-Aspartate <=> ADP + 4-Phospho-L-aspartate (R00480, EC 2.7.2.4). Catalysed by aspartate kinase: EcDH1_3973; bifunctional aspartokinase / homoserine dehydrogenase 1: EcDH1_3594; bifunctional aspartokinase / homoserine dehydrogenase 2: EcDH1_4045.
2. 4-Phospho-L-aspartate => L-Aspartate 4-semialdehyde. L-Aspartate 4-semialdehyde + Orthophosphate + NADP+ <=> 4-Phospho-L-aspartate + NADPH + H+ (R02291, EC 1.2.1.11). Catalysed by aspartate-semialdehyde dehydrogenase: EcDH1_0281.
3. L-Aspartate 4-semialdehyde <=> L-Homoserine. L-Homoserine + NAD+ <=> L-Aspartate 4-semialdehyde + NADH + H+ (R01773, EC 1.1.1.3). Catalysed by bifunctional aspartokinase / homoserine dehydrogenase 1: EcDH1_3594; bifunctional aspartokinase / homoserine dehydrogenase 2: EcDH1_4045. Alternatively: L-Homoserine + NADP+ <=> L-Aspartate 4-semialdehyde + NADPH + H+ (R01775, EC 1.1.1.3). Catalysed by bifunctional aspartokinase / homoserine dehydrogenase 1: EcDH1_3594; bifunctional aspartokinase / homoserine dehydrogenase 2: EcDH1_4045.
4. L-Homoserine => O-Phospho-L-homoserine. ATP + L-Homoserine <=> ADP + O-Phospho-L-homoserine (R01771, EC 2.7.1.39). Catalysed by homoserine kinase: EcDH1_3593.
5. O-Phospho-L-homoserine => L-Threonine. O-Phospho-L-homoserine + H2O <=> L-Threonine + Orthophosphate (R01466, EC 4.2.3.1). Catalysed by threonine synthase: EcDH1_3592.

Serine biosynthesis, glycerate-3P => serine (module M00020, complete in this genome):
1. 3-Phospho-D-glycerate <=> 3-Phosphonooxypyruvate. 3-Phospho-D-glycerate + NAD+ <=> 3-Phosphonooxypyruvate + NADH + H+ (R01513, EC 1.1.1.95). Catalysed by D-3-phosphoglycerate dehydrogenase / 2-oxoglutarate reductase: EcDH1_0780.
2. 3-Phosphonooxypyruvate <=> O-Phospho-L-serine. O-Phospho-L-serine + 2-Oxoglutarate <=> 3-Phosphonooxypyruvate + L-Glutamate (R04173, EC 2.6.1.52). Catalysed by phosphoserine aminotransferase: EcDH1_2736.
3. O-Phospho-L-serine => L-Serine. O-Phospho-L-serine + H2O <=> L-Serine + Orthophosphate (R00582, EC 3.1.3.3). Catalysed by phosphoserine phosphatase: EcDH1_3610.

Betaine biosynthesis, choline => betaine (module M00555, complete in this genome):
1. Choline => Betaine aldehyde. Choline + Acceptor <=> Betaine aldehyde + Reduced acceptor (R01025, EC 1.1.99.1). Catalysed by choline dehydrogenase: EcDH1_3295.
2. Betaine aldehyde => Betaine. Betaine aldehyde + NAD+ + H2O <=> Betaine + NADH + 2 H+ (R02565, EC 1.2.1.8). Catalysed by betaine-aldehyde dehydrogenase: EcDH1_3294. Alternatively: Betaine aldehyde + NADP+ + H2O <=> Betaine + NADPH + 2 H+ (R02566, EC 1.2.1.8). Catalysed by betaine-aldehyde dehydrogenase: EcDH1_3294.

Glycine cleavage system (module M00621, complete in this genome):
1. Glycine + Lipoylprotein <=> [Protein]-S8-aminomethyldihydrolipoyllysine + CO2 (R03425, EC 1.4.4.2). Catalysed by glycine cleavage system P protein (glycine dehydrogenase): EcDH1_0789.
2. [Protein]-S8-aminomethyldihydrolipoyllysine + Tetrahydrofolate <=> Dihydrolipoylprotein + 5,10-Methylenetetrahydrofolate + Ammonia (R04125, EC 2.1.2.10). Catalysed by glycine cleavage system T protein (aminomethyltransferase): EcDH1_0787.
3. Dihydrolipoylprotein => Lipoylprotein. Dihydrolipoylprotein + NAD+ <=> Lipoylprotein + NADH + H+ (R03815, EC 1.8.1.4). Catalysed by dihydrolipoyl dehydrogenase: EcDH1_3486.
4. From the substrate of step 2: Glycine + Tetrahydrofolate => Ammonia + 5,10-Methylenetetrahydrofolate. Glycine + Tetrahydrofolate + NAD+ <=> 5,10-Methylenetetrahydrofolate + Ammonia + CO2 + NADH + H+ (R01221, EC 1.4.1.27). Catalysed by glycine cleavage system P protein (glycine dehydrogenase): EcDH1_0789; dihydrolipoyl dehydrogenase: EcDH1_3486; glycine cleavage system T protein (aminomethyltransferase): EcDH1_0787; glycine cleavage system H protein: EcDH1_0788.

Further reactions:
  Glycine <=> L-Serine. 5,10-Methylenetetrahydrofolate + Glycine + H2O <=> Tetrahydrofolate + L-Serine (R00945, EC 2.1.2.1). Catalysed by glycine hydroxymethyltransferase: EcDH1_1117.
  L-Serine => Pyruvate. L-Serine <=> Pyruvate + Ammonia (R00220, EC 4.3.1.17, 4.3.1.19). Catalysed by L-serine dehydratase: EcDH1_0891, EcDH1_1829, EcDH1_0591; threonine dehydratase: EcDH1_4204, EcDH1_0586.
  L-Threonine <=> Glycine. L-Threonine <=> Glycine + Acetaldehyde (R00751, EC 4.1.2.48). Catalysed by threonine aldolase: EcDH1_2772.
  Glycine <=> L-2-Amino-3-oxobutanoic acid. Acetyl-CoA + Glycine <=> CoA + L-2-Amino-3-oxobutanoic acid (R00371, EC 2.3.1.29). Catalysed by glycine C-acetyltransferase: EcDH1_0088.
  Aminoacetone => Methylglyoxal. Aminoacetone + H2O + Oxygen <=> Methylglyoxal + Ammonia + Hydrogen peroxide (R02529, EC 1.4.3.21). Catalysed by primary-amine oxidase: EcDH1_2259.
  Glycine <=> L-Allothreonine. L-Allothreonine <=> Glycine + Acetaldehyde (R06171, EC 4.1.2.48). Catalysed by threonine aldolase: EcDH1_2772.
  L-Allothreonine => L-2-Amino-3-oxobutanoic acid. L-Allothreonine + NADP+ <=> L-2-Amino-3-oxobutanoic acid + NADPH + H+ (R10851, EC 1.1.1.381). Catalysed by 3-hydroxy acid dehydrogenase / malonic semialdehyde reductase: EcDH1_2106.
  L-Threonine => 2-Oxobutanoate. L-Threonine <=> 2-Oxobutanoate + Ammonia (R00996, EC 4.3.1.19). Catalysed by threonine dehydratase: EcDH1_4204, EcDH1_0586.
  L-Threonine => L-2-Amino-3-oxobutanoic acid. L-Threonine + NAD+ <=> L-2-Amino-3-oxobutanoic acid + NADH + H+ (R01465, EC 1.1.1.103). Catalysed by threonine 3-dehydrogenase: EcDH1_0089.
  L-Serine <=> D-Serine (R00589, EC 5.1.1.10). Catalysed by amino-acid racemase: EcDH1_0850.
  D-Serine <=> Pyruvate. D-Serine <=> Pyruvate + Ammonia (R00221, EC 4.3.1.18). Catalysed by D-serine dehydratase: EcDH1_1291.
  L-Serine => Phosphatidylserine. CDP-diacylglycerol + L-Serine <=> CMP + Phosphatidylserine (R01800, EC 2.7.8.8). Catalysed by CDP-diacylglycerol---serine O-phosphatidyltransferase: EcDH1_1083.
  L-Serine => L-Tryptophan. L-Serine + Indoleglycerol phosphate <=> L-Tryptophan + D-Glyceraldehyde 3-phosphate + H2O (R02722, EC 4.2.1.20). Catalysed by tryptophan synthase alpha chain: EcDH1_2388; tryptophan synthase beta chain: EcDH1_2387.
  D-Glycerate <=> Hydroxypyruvate. D-Glycerate + NAD+ <=> Hydroxypyruvate + NADH + H+ (R01388, EC 1.1.1.81). Catalysed by glyoxylate/hydroxypyruvate/2-ketogluconate reductase: EcDH1_0159; glyoxylate/hydroxypyruvate reductase: EcDH1_2612.
  D-Glycerate <=> Hydroxypyruvate. D-Glycerate + NADP+ <=> Hydroxypyruvate + NADPH + H+ (R01392, EC 1.1.1.79, 1.1.1.81). Catalysed by glyoxylate/hydroxypyruvate/2-ketogluconate reductase: EcDH1_0159; glyoxylate/hydroxypyruvate reductase: EcDH1_2612.
  D-Glycerate => 2-Phospho-D-glycerate. D-Glycerate + ATP <=> 2-Phospho-D-glycerate + ADP (R08572, EC 2.7.1.165). Catalysed by glycerate 2-kinase: EcDH1_3099, EcDH1_0581.
  2-Phospho-D-glycerate <=> 3-Phospho-D-glycerate (R01518, EC 5.4.2.11, 5.4.2.12). Catalysed by 2,3-bisphosphoglycerate-dependent phosphoglycerate mutase: EcDH1_2887; 2,3-bisphosphoglycerate-independent phosphoglycerate mutase: EcDH1_0093; 2,3-bisphosphoglycerate-dependent phosphoglycerate mutase: EcDH1_3602.

Modules complete in this genome:
  Serine biosynthesis, glycerate-3P => serine (M00020)
  Threonine biosynthesis, aspartate => homoserine => threonine (M00018)
  Betaine biosynthesis, choline => betaine (M00555)
  Glycine cleavage system (M00621)
